A KEGG organism pathway
Organism: Peribacillus sp. RS7 (Prokaryotes > Bacteria > Bacilli > Peribacillus)
Projected from a reference pathway through KEGG orthologs, so not all of it need apply to this organism.
Only part of this genome's gene assignments is listed here.

Genes:
  rpoB (ACDZ29_11105): DNA-directed RNA polymerase subunit beta [K03043; EC 2.7.7.6]
  rpoC (ACDZ29_11110): DNA-directed RNA polymerase subunit beta' [K03046; EC 2.7.7.6]

This pathway is RNA polymerase - Peribacillus sp. RS7.
KEGG pathway perr03020
Class: Genetic Information Processing > Transcription
